Sulfur metabolism in Streptococcus agalactiae FSL S3 170
Subsystem of AGORA2 Streptococcus agalactiae FSL S3 170, a genome-scale metabolic model of Streptococcus agalactiae FSL S3 170, version 2.01. It holds 5 reactions and 10 genes.

- S-Alkyl-L-cysteine S-oxide ⇌ 2-aminoacrylic acid + Alkyl sulfenate in the cytosol. S-Alkyl-L-cysteine S-oxide alkyl-sulfenate-lyase, encoded by SAG0034_RS18595 or WP_000568321.1.
- 2 Aryl thiol + Hydroperoxide ⇌ Water + alcohol + Oxidized thiol-containing reductant (R-S-S-R) in the cytosol. thiol-containing-reductant:hydroperoxide oxidoreductase, encoded by ahpC [WP_000060538.1].
- Acetoacetate + Coenzyme M + Nicotinamide adenine dinucleotide phosphate ⇌ Carbon dioxide + Nicotinamide adenine dinucleotide phosphate - reduced + 2-(2-Oxopropylthio)ethanesulfonate in the cytosol. 2-mercaptoethanesulfonate,acetoacetate:NADP+ oxidoreductase, encoded by WP_000272352.1.
- proton + Nicotinamide adenine dinucleotide phosphate - reduced + Oxidized thioredoxin ⇌ Nicotinamide adenine dinucleotide phosphate + Reduced thioredoxin in the cytosol. Thioredoxin reductase (EC 1.8.1.9), encoded by SAG0034_RS18920 or SAG0034_RS19360.
- 2 Reduced glutathione + thiosulfate(2-) ⇌ Oxidized glutathione + Hydrogen sulfide + Sulfite in the cytosol. Thiosulfate thiol sulfurtransferase, encoded by SAG0034_RS15095 or WP_000639608.1 or QOR44_RS05490 [WP_000863504.1] or WP_000173345.1.